sve_target_model_sco (kaist-sbml/gem): Oxidative Phosphorylation
Organism: an organism or community that the file does not name
16 reactions and 80 genes.

1. ATP synthase (four protons for one ATP), EC 3.6.3.14
   ADP [cytoplasm] + Phosphate [cytoplasm] + 4 H+ [extracellular] <=> H2O [cytoplasm] + ATP [cytoplasm] + 3 H+ [cytoplasm]
   Genes: (SVEN_RS24900 and SVEN_RS24905 and SVEN_RS24910 and SVEN_RS31795 and SVEN_RS24915 and SVEN_RS24920 and SVEN_RS24925 and SVEN_RS24930 and SVEN_RS24935 and SVEN_RS24940) or (SVEN_RS24905 and SVEN_RS24910 and SVEN_RS31795 and SVEN_RS24915 and SVEN_RS24920 and SVEN_RS24925 and SVEN_RS24930 and SVEN_RS24935 and SVEN_RS24940)

2. NAD transhydrogenase, EC 1.6.1.1, 1.6.1.2, 1.6.1.3
   NAD+ + NADPH => NADH + NADP+  (cytoplasm)
   Genes: SVEN_RS03075 and SVEN_RS03070

3. nitrite Reductase (NADH), EC 1.7.1.15, 1.7.1.4
   3 NADH + 5 H+ + Nitrite => 3 NAD+ + 2 H2O + Ammonium  (cytoplasm)
   Genes: SVEN_RS11195 and SVEN_RS15060 and SVEN_RS11200 and SVEN_RS11205

4. polyphosphate kinase
   Diphosphate + ATP <=> Inorganic triphosphate + ADP  (cytoplasm)
   Genes: SVEN_RS19370

5. NAD(P) transhydrogenase, EC 1.6.1.1
   NADH [cytoplasm] + 2 H+ [extracellular] + NADP+ [cytoplasm] => NADPH [cytoplasm] + NAD+ [cytoplasm] + 2 H+ [cytoplasm]
   Genes: SVEN_RS03075 and SVEN_RS03070

6. thioredoxin reductase (NADPH), EC 1.6.4.5, 1.8.1.9
   H+ + NADPH + Oxidized thioredoxin => Reduced thioredoxin + NADP+  (cytoplasm)
   Genes: SVEN_RS18120 or SVEN_RS02775 or (SVEN_RS34085 and SVEN_RS18120 and SVEN_RS02775) or SVEN_RS25260 or SVEN_RS18115 or SVEN_RS25260 or SVEN_RS18115

7. cytochrome bc1c complex (reductase, menaquinol: 2 protons)
   2 Ferricytochrome c [cytoplasm] + Menaquinol 9 [cytoplasm] + 6 H+ [cytoplasm] => 6 H+ [extracellular] + Menaquinone 9 [cytoplasm] + 2 Ferrocytochrome c [cytoplasm]
   Genes: (SVEN_RS08880 and SVEN_RS08885 and SVEN_RS08875) or SVEN_RS08875

8. cytochrome aa3 oxidase (2 protons)
   2 Ferrocytochrome c + 0.5 O2 => H2O + 2 Ferricytochrome c  (cytoplasm)
   Genes: (SVEN_RS07670 and SVEN_RS08915 and SVEN_RS06740 and SVEN_RS08910) or (SVEN_RS07655 and SVEN_RS08890 and SVEN_RS06740 and SVEN_RS08910)

9. glycerol-3-phosphate dehydrogenase (menaquinone-9)
   Glycerol 3-phosphate + Menaquinone 9 => Menaquinol 9 + Dihydroxyacetone phosphate  (cytoplasm)
   Genes: SVEN_RS06130 or SVEN_RS22135 or SVEN_RS35785 or SVEN_RS06130 or SVEN_RS22135 or SVEN_RS35785

10. cytochrome oxidase bd (menaquinol-9: 2 protons)
   Menaquinol 9 [cytoplasm] + 2 H+ [cytoplasm] + 0.5 O2 [cytoplasm] => H2O [cytoplasm] + 2 H+ [extracellular] + Menaquinone 9 [cytoplasm]
   Genes: SVEN_RS18345 and SVEN_RS26880 and SVEN_RS18350

11. L-Lactate dehydrogenase (menaquinone)
   L-Lactate + Menaquinone 9 => Pyruvate + Menaquinol 9  (cytoplasm)
   Genes: SVEN_RS00865

12. fumarate reductase (menaquione-9)
   Fumarate + Menaquinol 9 => Menaquinone 9 + Succinate  (cytoplasm)
   Genes: SVEN_RS33870 and SVEN_RS22500 and SVEN_RS33865 and SVEN_RS23600 and SVEN_RS33860

13. NADH dehydrogenase (menaquinone-9 & 0 protons)
   Menaquinone 9 + NADH + H+ => Menaquinol 9 + NAD+  (cytoplasm)
   Genes: SVEN_RS19205 or SVEN_RS14310 or SVEN_RS01020 or SVEN_RS19205 or SVEN_RS14310 or SVEN_RS01020 or SVEN_RS17215 or SVEN_RS00625

14. NADH dehydrogenase (menaquinone-9 & 3 protons)
   NADH [cytoplasm] + Menaquinone 9 [cytoplasm] + 4 H+ [cytoplasm] => NAD+ [cytoplasm] + Menaquinol 9 [cytoplasm] + 3 H+ [extracellular]
   Genes: SVEN_RS21150 or (SVEN_RS21165 and SVEN_RS16040 and SVEN_RS21160 and SVEN_RS21370 and SVEN_RS21155) or (SVEN_RS21165 and SVEN_RS16040 and SVEN_RS21170 and SVEN_RS21175) or (SVEN_RS21180 and SVEN_RS21380 and SVEN_RS21185 and SVEN_RS21175) or (SVEN_RS21190 and SVEN_RS21380 and SVEN_RS21185) or (SVEN_RS21195 and SVEN_RS21385) or (SVEN_RS21200 and SVEN_RS21390) or (SVEN_RS21400 and SVEN_RS21205 and SVEN_RS21395) or SVEN_RS21400 or SVEN_RS21205 or (SVEN_RS21410 and SVEN_RS21215 and SVEN_RS21405 and SVEN_RS21210) or SVEN_RS21410 or SVEN_RS21215

15. succinate dehydrogenase (menaquione-9)
   Succinate [cytoplasm] + 2 H+ [extracellular] + Menaquinone 9 [cytoplasm] => Menaquinol 9 [cytoplasm] + Fumarate [cytoplasm] + 2 H+ [cytoplasm]
   Genes: SVEN_RS15990 or SVEN_RS22500 or SVEN_RS33865 or SVEN_RS23600 or (SVEN_RS22495 and SVEN_RS15990 and SVEN_RS22500 and SVEN_RS33865 and SVEN_RS23600) or (SVEN_RS22505 and SVEN_RS22510 and SVEN_RS23595)

16. pyruvate oxidase
   H2O + Pyruvate + FAD => FADH2 + Acetate + CO2  (cytoplasm)
   Genes: SVEN_RS25735 or SVEN_RS30170 or SVEN_RS29485 or SVEN_RS33130